Organism: Bacteroides coprocola
Category: Metabolite Pathway / Metabolic
Propagated by homology from SMP0002102

Summary:
The acetate biosynthesis starts with acetyl-CoA reacting with phosphate through a phosphate acetyltransferase resulting in the release of a coenzyme A and an acetyl phosphate. The latter compound in turn reacts with ADP through an acetate kinase resulting in the release of an ATP and an acetate. The acetate reacts with ATP and coenzyme A through an acetyl-CoA synthase resulting in the release of a diphosphate, an AMP and an acetyl-CoA. Acetyl-CoA can be biosynthesized by acetoacetate reacting with an acetyl-CoA through an acetoacetyl-CoA transferase resulting in the release of an acetate and an acetoacetyl-CoA. The acetoacetyl-CoA reacts with an acetyl-CoA acetyltransferase resulting in the release of an coenzyme A and 2 acetyl-CoA

Pathway: Acetate Metabolism (SMP0355111)